One subsystem of Model Exported from COBRA Toolbox (hongzhonglu/yeast_GEM_multi_omics_analysis), a genome-scale metabolic model of Saccharomyces cerevisiae S288C: 7 reactions and 11 genes.

1. aldehyde dehydrogenase (2-phenylethanol, NAD)
   H+ + NADH + phenylacetaldehyde -> 2-phenylethanol + NAD  (cytoplasm)
   Genes: ADH4 or ADH3

2. phenylpyruvate decarboxylase
   H+ + keto-phenylpyruvate -> CO2 + phenylacetaldehyde  (cytoplasm)
   Genes: ARO10
   Note: MetaNetX ID curated (PR #220)

3. aldehyde dehydrogenase (2-phenylethanol, NAD)
   H+ + NADH + phenylacetaldehyde -> 2-phenylethanol + NAD  (cytoplasm)
   Genes: ADH5 or SFA1 or ADH1

4. aldehyde dehydrogenase (2-phenylethanol, NADP)
   H+ + NADPH + phenylacetaldehyde -> 2-phenylethanol + NADP(+)  (cytoplasm)
   Genes: ADH7 or ADH6

5. aldehyde dehydrogenase (phenylacetaldehyde, NAD)
   H2O + NAD + phenylacetaldehyde -> 2 H+ + NADH + phenylacetic acid  (cytoplasm)
   Genes: ALD3 or ALD2

6. 2-phenylacetamide amidohydrolase
   H2O + 2-Phenylacetamide <-> ammonium + phenylacetic acid  (cytoplasm)
   Genes: AMD2
   Note: added after new annotation (PR #142)

7. R06790
   H+ + phenylacetic acid -> 4-hydroxyphenyl acetate  (cytoplasm)
   Note: metabolites observed in metabolomics data (PR #156) | MetaNetX ID curated (PR #220)

Subsystem: Phenylalanine metabolism